Reactions with no subsystem in Escherichia coli 88 0221
Subsystem of AGORA2 Escherichia coli 88 0221, a genome-scale metabolic model of Escherichia coli 88 0221, version 2.01. It holds 39 reactions and 21 genes.

1. ATP synthase (four protons for one ATP), periplasmatic (ATPS4pp)
   ADP [cytosol] + 4 H+ [periplasm] + phosphate [cytosol] -> ATP [cytosol] + H2O [cytosol] + 3 H+ [cytosol]

2. cytochrome oxidase bd (ubiquinol-8: 2 protons), periplasmatic (CYTBDpp)
   2 H+ [cytosol] + 0.5 O2 [cytosol] + Ubiquinol-8 [cytosol] -> H2O [cytosol] + 2 H+ [periplasm] + Ubiquinone-8 [cytosol]

3. formate dehydrogenase (quinone-8: 2 protons), periplasmatic (FDH2pp)
   Formate [cytosol] + 3 H+ [cytosol] + Ubiquinone-8 [cytosol] -> CO2 [cytosol] + 2 H+ [periplasm] + Ubiquinol-8 [cytosol]

4. FMNH2-dependent monooxygenase (FDMO), EC 1.14.14.5
   Reduced FMN + Isethionic acid + O2 -> FMN + glycolaldehyde + H2O + H+ + Sulfite  (cytosol)
   Genes: BD07_RS17665 or WP_000055981.1
   MetaNetX MNXR82815

5. FMNH2-dependent monooxygenase (methanesulfonate) (FDMO2), EC 1.14.14.34, 1.14.14.5, 1.14.14.
   Reduced FMN + methanesulfonate + O2 -> formaldehyde + FMN + H2O + H+ + Sulfite  (cytosol)
   Genes: BD07_RS17665 or WP_000055981.1
   MetaNetX MNXR82816

6. FMNH2-dependent monooxygenase (ethanesulfonate) (FDMO3)
   ethanesulfonate + Reduced FMN + O2 -> Acetaldehyde + FMN + H2O + H+ + Sulfite  (cytosol)
   Genes: WP_000055981.1 or BD07_RS17665
   MetaNetX MNXR82817

7. FMNH2-dependent monooxygenase (butanesulfonate) (FDMO4), EC 1.14.14.5
   butanesulfonate + Reduced FMN + O2 -> Butanal + FMN + H2O + H+ + Sulfite  (cytosol)
   Genes: WP_000055981.1 or BD07_RS17665
   MetaNetX MNXR82818

8. FMN-dependent monooxygenase (hexanesulfonate) (FDMO5)
   Reduced FMN + hexanesulfonate + O2 -> FMN + H2O + H+ + hexanal + Sulfite  (cytosol)
   Genes: BD07_RS17665 or WP_000055981.1
   MetaNetX MNXR94327

9. FMNH2-dependent monooxygenase (sulfoacetate) (FDMO6)
   Reduced FMN + O2 + sulfoacetate -> FMN + glyoxylate + H2O + H+ + Sulfite  (cytosol)
   Genes: WP_000055981.1 or BD07_RS17665
   MetaNetX MNXR82820

10. Fe2 NAD oxidoreductase (FE2DH)
   2 Fe2+ + H+ + NAD+ <-> 2 Fe3+ + NADH  (cytosol)
   Genes: BD07_RS18290
   MetaNetX MNXR7459

11. bio1
   0.0030965 10-Formyltetrahydrofolate + 0.0030965 2-Demethylmenaquinone 8 + 0.0030965 5-Methyltetrahydrofolate + 0.0030965 acyl carrier protein + 0.025011 Peptidoglycan polymer (n subunits) + 0.0030965 Adenosylcobalamin + 0.42793 L-alanine + 0.0030965 S-Adenosyl-L-methionine + 0.2467 L-arginine + 0.20083 L-asparagine + 0.20083 L-aspartate + 40.1102 ATP + 0.0030965 calcium(2+) + 0.0030965 Chloride + 0.010648 cardiolipin (tetraoctadecanoyl, n-C18:0) + 0.010648 cardiolipin (14-methyl-hexadecanoyl, anteiso-C17) + 0.010648 cardiolipin (15-methyl-hexadecanoyl, iso-C17) + 0.0030965 CoA + 0.0030965 Co2+ + 0.025011 core oligosaccharide lipid A + 0.084104 CTP + 0.0030965 Cu2+ + 0.076147 L-cysteine + 0.01586 dATP + 0.016181 dCTP + 0.016181 dGTP + DNA replication + 0.02504 dTDP-L-rhamnose + 0.01586 dTTP + 0.0030965 FAD + 0.0030965 Fe2+ + 0.0030965 Fe3+ + 0.21909 L-glutamine + 0.21909 L-glutamate + 0.50987 Glycine + 0.0030965 Reduced glutathione + 0.13541 GTP + 35.5403 H2O + 0.079264 L-histidine + 0.2418 L-isoleucine + 0.0030965 potassium + 0.02504 KDO(2)-lipid IV(A) with laurate + 0.37539 L-leucine + 0.28544 L-lysine + 0.1278 L-methionine + 0.0030965 magnesium + 0.0030965 Mn2+ + 0.0030965 Menaquinone 8 + 0.0030965 NAD+ + 0.0030965 NADP+ + 0.010648 phosphatidylethanolamine (dioctadecanoyl, n-C18:0) + 0.010648 Phosphatidylethanolamine (14-methyl-hexadecanoyl, anteiso-C17) + 0.010648 Phosphatidylethanolamine (15-methyl-hexadecanoyl, iso-C17) + 0.010648 Phosphatidylglycerol (dioctadecanoyl, n-C18:0) + 0.010648 Phosphatidylglycerol (14-methyl-hexadecanoyl, anteiso-C17) + 0.010648 Phosphatidylglycerol (15-methyl-hexadecanoyl, iso-C17) + 0.15452 L-phenylalanine + 0.0030965 Protoheme + 0.18435 L-proline + Protein biosynthesis + 0.0030965 Putrescine + 0.0030965 Pyridoxal 5-phosphate + 0.0030965 Ubiquinone-8 + 0.0030965 Riboflavin + RNA transcription + 0.17946 L-serine + 0.0030965 Siroheme + 0.0030965 sulfate + 0.0030965 Spermidine + 0.0030965 5,6,7,8-Tetrahydrofolate + 0.0030965 Thiamine diphosphate + 0.21107 L-threonine + 0.047202 L-tryptophan + 0.12068 L-tyrosine + 0.025011 Undecaprenyl diphosphate + 0.090832 UTP + 0.35223 L-valine + 0.0030965 Zinc -> 0.025011 Peptidoglycan polymer (n-1 subunits) + 40 ADP + 0.0030965 apoprotein + Produced biomass + 0.0030965 Cobinamide + 0.0030965 5,6-Dimethylbenzimidazole + 40 H+ + 39.9969 phosphate + 0.4846 Diphosphate  (cytosol)

12. flavin reductase (NAD) (FLVRx), EC 1.5.1.36, 1.5.1.41
   H+ + NADH + Riboflavin -> NAD+ + Reduced riboflavin  (cytosol)
   Genes: BD07_RS19800
   MetaNetX MNXR82867

13. frdo (FRDO), EC 1.18.1.2
   Reduced ferredoxin + NADP+ -> Oxidized ferredoxin + H+ + NADPH  (cytosol)
   Genes: WP_000796310.1 or WP_001287049.1 or BD07_RS01480

14. hydrogen:ferredoxin oxidoreductase (HYD4), EC 1.12.7.2
   Reduced ferredoxin -> Oxidized ferredoxin + Hydrogen  (cytosol)

15. hydrogenase (ubiquinone-8: 2 protons), periplasmatic (HYD1pp)
   Hydrogen [cytosol] + 2 H+ [cytosol] + Ubiquinone-8 [cytosol] -> 2 H+ [periplasm] + Ubiquinol-8 [cytosol]

16. Hydrogenase (menaquinone8: 2 protons), periplasmatic (HYD2pp)
   Hydrogen [cytosol] + 2 H+ [cytosol] + Menaquinone 8 [cytosol] -> 2 H+ [periplasm] + Menaquinol 8 [cytosol]

17. Cytochrome oxidase, proton pump (Menaquinol), periplasmatic (CYOmqpp)
   4 H+ [cytosol] + Menaquinol 8 [cytosol] + 0.5 O2 [cytosol] -> H2O [cytosol] + 4 H+ [periplasm] + Menaquinone 8 [cytosol]

18. NADH dehydrogenase (menaquinone-8 & 0 protons) (NADH10), EC 1.6.5.3
   H+ + Menaquinone 8 + NADH -> Menaquinol 8 + NAD+  (cytosol)
   Genes: WP_001301763.1 or BD07_RS16420
   MetaNetX MNXR83428

19. cytochrome oxidase bd (menaquinol-8: 2 protons), periplasmatic (CYTBD2pp)
   2 H+ [cytosol] + Menaquinol 8 [cytosol] + 0.5 O2 [cytosol] -> H2O [cytosol] + 2 H+ [periplasm] + Menaquinone 8 [cytosol]

20. Dimethyl sulfoxide reductase (Menaquinol 8) (DMSOR1), EC 1.8.5.3
   Dimethyl sulfoxide + Menaquinol 8 -> Dimethyl sulfide + H2O + Menaquinone 8  (cytosol)
   Genes: (BD07_RS08330 or BD07_RS17850) and (BD07_RS17860 or BD07_RS0126240) and (BD07_RS17855 or BD07_RS08325)
   MetaNetX MNXR26703

21. Dimethyl sulfoxide reductase (Menaquinol), periplasmatic (DMSORmqpp)
   Dimethyl sulfoxide [periplasm] + Menaquinol 8 [cytosol] -> Dimethyl sulfide [periplasm] + H2O [periplasm] + Menaquinone 8 [cytosol]

22. Ammonia-forming cytochrome c nitrite reductase, periplasmic (Menaquinol), periplasmatic (NO2rPmqpp)
   2 H+ [periplasm] + 3 Menaquinol 8 [cytosol] + Nitrite [periplasm] -> 2 H2O [periplasm] + 3 Menaquinone 8 [cytosol] + Ammonium [periplasm]

23. Nitrate reductase (Menaquinol-8), periplasmatic (NO3R2pp)
   2 H+ [cytosol] + Menaquinol 8 [cytosol] + Nitrate [cytosol] -> H2O [cytosol] + 2 H+ [periplasm] + Menaquinone 8 [cytosol] + Nitrite [cytosol]

24. Cytochrome c nitrite reductase (NTRIR5), EC 1.7.2.2
   6 Ferricytochrome c + 2 H2O + Ammonium <-> 6 Ferrocytochrome C + 8 H+ + Nitrite  (cytosol)
   Genes: BD07_RS00665
   MetaNetX MNXR93873

25. Respiratory nitrate reductase, periplasmic (Menaquinol), periplasmatic (NO3rPmqpp)
   Menaquinol 8 [cytosol] + Nitrate [periplasm] -> H2O [periplasm] + Menaquinone 8 [cytosol] + Nitrite [periplasm]

26. Ammonia-forming cytochrome c nitrite reductase, periplasmic (Ubiquinol), periplasmatic (NO2rPuqpp)
   2 H+ [periplasm] + Nitrite [periplasm] + 3 Ubiquinol-8 [cytosol] -> 2 H2O [periplasm] + Ammonium [periplasm] + 3 Ubiquinone-8 [cytosol]

27. Trimethylamine N-oxide reductase (menaquinol 8) (TMAOR1), EC 1.6.6.9
   H+ + Menaquinol 8 + Trimethylamine N-oxide -> H2O + Menaquinone 8 + trimethylamine  (cytosol)
   Genes: (BD07_RS08330 or BD07_RS17850) and (BD07_RS0126240 or BD07_RS17860) and (BD07_RS17855 or BD07_RS08325)
   MetaNetX MNXR26708

28. Trimethylamine N-oxide reductase menaquinol 8 (extracellular) irreversible, periplasmatic (TMAOR1epp)
   H+ [periplasm] + Menaquinol 8 [cytosol] + Trimethylamine N-oxide [periplasm] -> H2O [periplasm] + Menaquinone 8 [cytosol] + trimethylamine [periplasm]

29. Trimethylamine N-oxide reductase demethylmenaquinol 8 (extracellular), periplasmatic (TMAOR2epp)
   2-Demethylmenaquinol 8 [cytosol] + H+ [periplasm] + Trimethylamine N-oxide [periplasm] <-> 2-Demethylmenaquinone 8 [cytosol] + H2O [periplasm] + trimethylamine [periplasm]

30. Hydrogenase (Demethylmenaquinone-8: 2 protons) (HYD3), EC 1.12.99.6
   2-Demethylmenaquinone 8 + Hydrogen -> 2-Demethylmenaquinol 8  (cytosol)
   Genes: (BD07_RS06135 or BD07_RS17130) and (BD07_RS17135 or BD07_RS06120)
   MetaNetX MNXR69268

31. Dimethyl sulfoxide reductase (Demethylmenaquinol 8) (DMSOR2), EC 1.8.5.3
   2-Demethylmenaquinol 8 + Dimethyl sulfoxide -> 2-Demethylmenaquinone 8 + Dimethyl sulfide + H2O  (cytosol)
   Genes: (BD07_RS08325 or BD07_RS17855) and (BD07_RS0126240 or BD07_RS17860) and (BD07_RS08330 or BD07_RS17850)
   MetaNetX MNXR26772

32. NADH dehydrogenase (demethylmenaquinone-8 & 0 protons) (NADH9), EC 1.6.5.3
   2-Demethylmenaquinone 8 + H+ + NADH -> 2-Demethylmenaquinol 8 + NAD+  (cytosol)
   Genes: WP_001301763.1 or BD07_RS16420
   MetaNetX MNXR26765

33. Dimethyl sulfoxide reductase (2-demethylmenaquinone), periplasmatic (DMSORdmqpp)
   2-Demethylmenaquinol 8 [cytosol] + Dimethyl sulfoxide [periplasm] -> 2-Demethylmenaquinone 8 [cytosol] + Dimethyl sulfide [periplasm] + H2O [periplasm]

34. Trimethylamine N-oxide reductase (demethylmenaquinol 8) (TMAOR2), EC 1.6.6.9
   2-Demethylmenaquinol 8 + H+ + Trimethylamine N-oxide -> 2-Demethylmenaquinone 8 + H2O + trimethylamine  (cytosol)
   Genes: (BD07_RS17850 or BD07_RS08330) and (BD07_RS17855 or BD07_RS08325) and (BD07_RS0126240 or BD07_RS17860)
   MetaNetX MNXR26771

35. NADH dehydrogenase (ubiquinone-8 ) (NADH5), EC 1.6.5.3
   H+ + NADH + Ubiquinone-8 -> NAD+ + Ubiquinol-8  (cytosol)
   Genes: BD07_RS16420 or WP_001301763.1
   MetaNetX MNXR83430

36. NADH dehydrogenase (ubiquinone-8 & 3.5 protons), periplasmatic (NADH6pp)
   4.5 H+ [cytosol] + NADH [cytosol] + Ubiquinone-8 [cytosol] -> 3.5 H+ [periplasm] + NAD+ [cytosol] + Ubiquinol-8 [cytosol]

37. Nitrate reductase (Ubiquinol-8), periplasmatic (NO3R1pp)
   2 H+ [cytosol] + Nitrate [cytosol] + Ubiquinol-8 [cytosol] -> H2O [cytosol] + 2 H+ [periplasm] + Nitrite [cytosol] + Ubiquinone-8 [cytosol]

38. Respiratory nitrate reductase, periplasmic (Ubiquinol), periplasmatic (NO3rPuqpp)
   Nitrate [periplasm] + Ubiquinol-8 [cytosol] -> H2O [periplasm] + Nitrite [periplasm] + Ubiquinone-8 [cytosol]

39. sn-glycerol 3-phosphate:quinone oxidoreductase (SNG3PQOR)
   Glycerol 3-phosphate + Chinone <-> Dihydroxyacetone phosphate + Hydroquinone  (cytosol)
   Genes: WP_000448121.1

Genes: BD07_RS08330, BD07_RS17850, BD07_RS17860, BD07_RS0126240, BD07_RS17855, BD07_RS08325, BD07_RS17665, WP_000055981.1, BD07_RS18290, BD07_RS19800, WP_000796310.1, WP_001287049.1, BD07_RS01480, BD07_RS06135, BD07_RS17130, BD07_RS17135, BD07_RS06120, WP_001301763.1, BD07_RS16420, BD07_RS00665, WP_000448121.1